AGORA2 Streptococcus pneumoniae 4027 06: Peptide metabolism
Organism: Streptococcus pneumoniae 4027 06
18 reactions and 2 genes.

1. Hydrolysis of L-alanyl-L-aspartate (ALAASP1c), EC 3.4.11.23
   L-alanyl-L-aspartate + H2O <=> L-alanine + L-aspartate  (cytosol)
   Genes: SPAR123_RS08335 or SPAR123_RS04325

2. Hydrolysis of L-alanyl-L-glutamine (ALAGLN1c), EC 3.4.11.23
   L-alanyl-L-glutamine + H2O <=> L-alanine + L-glutamine  (cytosol)
   Genes: SPAR123_RS08335 or SPAR123_RS04325

3. Hydrolysis of L-alanyl-L-glutamate (ALAGLU1c), EC 3.4.11.23
   L-alanyl-L-glutamate + H2O <=> L-alanine + L-glutamate  (cytosol)
   Genes: SPAR123_RS08335 or SPAR123_RS04325

4. Hydrolysis of L-alanylglycine (ALAGLY1c), EC 3.4.11.23
   L-alanylglycine + H2O <=> L-alanine + Glycine  (cytosol)
   Genes: SPAR123_RS08335 or SPAR123_RS04325

5. Hydrolysis of L-alanyl-L-histidine (ALAHIS1c), EC 3.4.11.23
   L-alanyl-L-histidine + H2O <=> L-alanine + L-histidine  (cytosol)
   Genes: SPAR123_RS08335 or SPAR123_RS04325

6. Hydrolysis of L-alanyl-L-leucine (ALALEU1c), EC 3.4.11.23
   L-alanyl-L-leucine + H2O <=> L-alanine + L-leucine  (cytosol)
   Genes: SPAR123_RS08335 or SPAR123_RS04325

7. Hydrolysis of L-alanyl-L-threonine (ALATHR1c), EC 3.4.11.23
   L-alanyl-L-threonine + H2O <=> L-alanine + L-threonine  (cytosol)
   Genes: SPAR123_RS08335 or SPAR123_RS04325

8. Hydrolysis of L-methionyl-L-alanine (METALA1c), EC 3.4.11.23
   H2O + L-methionyl-L-alanine <=> L-alanine + L-methionine  (cytosol)
   Genes: SPAR123_RS08335 or SPAR123_RS04325

9. Hydrolysis of Glycyl-L-methionine (GLYMET1c), EC 3.4.11.23
   Glycyl-L-methionine + H2O <=> Glycine + L-methionine  (cytosol)
   Genes: SPAR123_RS08335 or SPAR123_RS04325

10. Hydrolysis of Glycyl-L-asparagine (GLYASN1c), EC 3.4.11.23
   Glycyl-L-asparagine + H2O <=> L-asparagine + Glycine  (cytosol)
   Genes: SPAR123_RS08335 or SPAR123_RS04325

11. Hydrolysis of Glycyl-L-aspartate (GLYASP1c), EC 3.4.11.23
   Glycyl-L-aspartate + H2O <=> L-aspartate + Glycine  (cytosol)
   Genes: SPAR123_RS08335 or SPAR123_RS04325

12. Hydrolysis of Glycyl-L-glutamine (GLYGLN1c), EC 3.4.11.23
   Glycyl-L-glutamine + H2O <=> L-glutamine + Glycine  (cytosol)
   Genes: SPAR123_RS08335 or SPAR123_RS04325

13. Hydrolysis of Glycyl-L-glutamate (GLYGLU1c), EC 3.4.11.23
   Glycyl-L-glutamate + H2O <=> L-glutamate + Glycine  (cytosol)
   Genes: SPAR123_RS08335 or SPAR123_RS04325

14. Hydrolysis of Glycylleucine (GLYLEUHYDROc), EC 3.4.11.2
   Glycylleucine + H2O <=> Glycine + L-leucine  (cytosol)
   Genes: SPAR123_RS08335 or SPAR123_RS04325

15. Hydrolysis of Glycylphenylalanine (GLYPHEHYc), EC 3.4.11.2
   Glycylphenylalanine + H2O <=> Glycine + L-phenylalanine  (cytosol)
   Genes: SPAR123_RS08335 or SPAR123_RS04325

16. Hydrolysis of Prolylglycine (GLYPROPRO1c), EC 3.4.13.18
   Glycylproline + H2O <=> Glycine + L-proline  (cytosol)
   Genes: SPAR123_RS08335 or SPAR123_RS04325

17. Hydrolysis of Glycyl-L-tyrosine (GLYTYR1c), EC 3.4.11.23
   Glycyl-L-tyrosine + H2O <=> Glycine + L-tyrosine  (cytosol)
   Genes: SPAR123_RS08335 or SPAR123_RS04325

18. Gly-Cys aminopeptidase (AMPTASEGC)
   Gly-Cys + H2O => L-cysteine + Glycine  (cytosol)
   Genes: SPAR123_RS08335 or SPAR123_RS04325

Genes: SPAR123_RS08335, SPAR123_RS04325